A KEGG organism pathway
Organism: Acinetobacter sp. C26M
Projected from a reference pathway through KEGG orthologs, so not all of it need apply to this organism.
Only part of this genome's gene assignments is listed here.

## Reactions
* Benzoylacetyl-CoA => Acetyl-CoA + Benzoyl-CoA. Benzoylacetyl-CoA + CoA <=> Benzoyl-CoA + Acetyl-CoA (R05506, EC 2.3.1.16). Catalysed by acetyl-CoA acyltransferase: fadA (NDN11_16510).

Name of this pathway: Ethylbenzene degradation - Acinetobacter sp. C26M
KEGG pathway accz00642
Class: Metabolism > Xenobiotics biodegradation and metabolism
